Citric acid cycle in Acinetobacter baumannii ATCC 19606
Subsystem of AGORA2 Acinetobacter baumannii ATCC 19606, a genome-scale metabolic model of Acinetobacter baumannii ATCC 19606, version 2.01. It holds 21 reactions and 23 genes.

1. succinate dehyrdogenase, EC 1.3.99.1
   FADH2 + Ubiquinone-8 <-> FAD + Ubiquinol-8  (cytosol)
   Genes: (DJ41_RS13660 and DJ41_RS13655) or DJ41_RS13645 or DJ41_RS13650

2. 3-Carboxy-1-hydroxypropyl-ThPP:lipoamide, EC 1.2.4.2
   3-Carboxy-1-hydroxypropyl-ThPP + lipoamide <-> S-Succinyldihydrolipoamide + Thiamine diphosphate  (cytosol)
   Genes: 575584.3.2853_11.peg or 575584.3.2854_12.peg or 575584.3.2855_13.peg

3. 2-oxoglutarate dehydrogenase, EC 1.2.4.2
   2-Oxoglutarate + H+ + Thiamine diphosphate -> 3-Carboxy-1-hydroxypropyl-ThPP + CO2  (cytosol)
   Genes: 575584.3.2853_11.peg or 575584.3.2854_12.peg or 575584.3.2855_13.peg

4. aconitase (half-reaction A, Citrate hydro-lyase), EC 4.2.1.3
   Citrate <-> cis-Aconitate + H2O  (cytosol)
   Genes: DJ41_RS16690 or (DJ41_RS07225 and DJ41_RS16690)

5. aconitase (half-reaction B, Isocitrate hydro-lyase), EC 4.2.1.3
   cis-Aconitate + H2O <-> Isocitrate  (cytosol)
   Genes: DJ41_RS16690 or (DJ41_RS16690 and DJ41_RS07225)

6. Isocitrate Dehydrogenase (NADP), EC 1.1.1.42
   Isocitrate + NADP+ -> 2-Oxoglutarate + CO2 + NADPH  (cytosol)
   Genes: 575584.3.2356_10.peg or 575584.3.2356_10.peg or 575584.3.2358_7.peg

7. Isocitrate lyase, EC 4.1.3.1
   Isocitrate -> glyoxylate + Succinate  (cytosol)
   Genes: 575584.3.1518_41.peg

8. succinate dehydrogenase
   FAD + Succinate -> FADH2 + Fumarate  (cytosol)

9. fumarate reductase, EC 1.3.99.1
   Fumarate + Ubiquinol-8 -> Ubiquinone-8 + Succinate  (cytosol)

10. succinate dehydrogenase (irreversible), EC 1.3.5.2
   Ubiquinone-8 + Succinate -> Fumarate + Ubiquinol-8  (cytosol)
   Genes: 575584.3.2848_29.peg or 575584.3.2849_33.peg

11. Fumarase, EC 4.2.1.2
   Fumarate + H2O <-> L-malate  (cytosol)
   Genes: 575584.3.1118_36.peg or 575584.3.1714_34.peg

12. (S)-Malate:FAD oxidoreductase, irreversible
   FAD + L-malate -> FADH2 + Oxaloacetate  (cytosol)
   Genes: DJ41_RS05265

13. citrate synthase, EC 2.3.3.1, 2.3.3.16, 2.3.3.3
   Acetyl-CoA + H2O + Oxaloacetate -> Citrate + CoA + H+  (cytosol)

14. Oxaloacetate synthase, reversible, EC 2.3.3.1, 2.3.3.3, 4.1.3.7
   Citrate + CoA + H+ <-> Acetyl-CoA + H2O + Oxaloacetate  (cytosol)
   Genes: 575584.3.2847.peg

15. Malate Dehydrogenase, EC 1.1.1.299, 1.1.1.37
   L-malate + NAD+ <-> H+ + NADH + Oxaloacetate  (cytosol)
   Genes: 575584.3.2623_38.peg

16. Malate dehydrogenase (ubiquinone 8 as acceptor), EC 1.1.5.4
   L-malate + Ubiquinone-8 -> Oxaloacetate + Ubiquinol-8  (cytosol)
   Genes: 575584.3.1431_40.peg

17. Malate dehydrogenase (menaquinone 8 as acceptor), EC 1.1.5.4
   L-malate + Menaquinone 8 -> Menaquinol 8 + Oxaloacetate  (cytosol)
   Genes: 575584.3.1431_40.peg

18. malic enzyme (NAD), EC 1.1.1.38
   L-malate + NAD+ -> CO2 + NADH + Pyruvate  (cytosol)
   Genes: DJ41_RS09110

19. succinate dehydrogenase (irreversible) (menaquinone8)
   Menaquinone 8 + Succinate -> Fumarate + Menaquinol 8  (cytosol)
   Genes: 575584.3.2848_29.peg or 575584.3.2849_33.peg

20. succinyl-CoA synthetase (ADP-forming), EC 6.2.1.5
   ATP + CoA + Succinate <-> ADP + phosphate + Succinyl-CoA  (cytosol)
   Genes: 575584.3.2856_21.peg or 575584.3.2857_20.peg

21. succinyl-CoA:enzyme N6-(dihydrolipoyl)lysine S-succinyltransferase, irreversible
   dihydrolipoamide + Succinyl-CoA -> S-Succinyldihydrolipoamide + CoA  (cytosol)
   Genes: 575584.3.2853_11.peg or 575584.3.2854_12.peg or 575584.3.2855_13.peg

Genes: 575584.3.2853_11.peg, 575584.3.2854_12.peg, 575584.3.2855_13.peg, DJ41_RS16690, DJ41_RS07225, 575584.3.1118_36.peg, 575584.3.1714_34.peg, 575584.3.2356_10.peg, 575584.3.2358_7.peg, 575584.3.1518_41.peg, DJ41_RS05265, 575584.3.2623_38.peg, 575584.3.1431_40.peg, DJ41_RS09110, 575584.3.2847.peg, DJ41_RS13660, DJ41_RS13655, DJ41_RS13645, DJ41_RS13650, 575584.3.2848_29.peg, 575584.3.2849_33.peg, 575584.3.2856_21.peg, 575584.3.2857_20.peg